Alanine and Aspartate Metabolism in an organism or community that the file does not name
Subsystem of SRR9220419.asm1 (Gibbons-Lab/2021_microbiome_course_data), a genome-scale metabolic model of an organism or community that the file does not name. It holds 9 reactions and 13 genes.
The model file names no subsystems; reactions are grouped by the subsystem or pathway that their identifiers have in BiGG, VMH, KEGG or MetaCyc, so a group may be only a fragment of its pathway.

- L-Alanine <=> D-Alanine in the cytosol. Alanine racemase (EC 5.1.1.1), encoded by k141_44_45 or k141_54_20.
- 2-Oxoglutarate + L-Alanine <=> L-Glutamate + Pyruvate in the cytosol. L-alanine transaminase (EC 2.6.1.2), encoded by k141_17_20 or k141_32_26 or k141_35_205.
- 2-Oxoglutarate + L-Aspartate <=> L-Glutamate + Oxaloacetate in the cytosol. Aspartate transaminase (EC 2.6.1.1), encoded by k141_17_20 or k141_35_205 or k141_38_44 or k141_47_1 or k141_50_96.
- L-Asparagine + H2O => L-Aspartate + Ammonium in the periplasm. L-asparaginase (EC 3.5.1.1, 3.5.1.38, 3.5.5.4), encoded by k141_65_15.
- L-Asparagine + H2O => L-Aspartate + Ammonium in the cytosol. L-asparaginase (EC 3.5.1.1, 3.5.1.38, 3.5.5.4), encoded by k141_35_150 or k141_57_67 or k141_65_15.
- L-Aspartate + ATP + L-Glutamine + H2O => AMP + L-Asparagine + L-Glutamate + H+ + Diphosphate in the cytosol. Asparagine synthase (glutamine-hydrolysing) (EC 6.3.5.4), encoded by k141_35_150 or k141_57_67.
- L-Aspartate + ATP + Ammonium => AMP + L-Asparagine + H+ + Diphosphate in the cytosol. Asparagine synthetase (EC 6.3.1.1, 6.3.5.4), encoded by k141_35_150.
- L-Aspartate + H2O + O2 => Hydrogen peroxide + Ammonium + Oxaloacetate in the cytosol. L-aspartate oxidase (EC 1.4.3.16, 1.4.3.2), encoded by k141_39_72.
- L-Aspartate => Fumarate + Ammonium in the cytosol. L-aspartase (EC 4.3.1.1), encoded by k141_57_8.